One subsystem of Path2Models BMID000000141774, a genome-scale metabolic model of Polaromonas sp. (strain JS666 / ATCC BAA-500): 34 reactions and 89 genes.
The model assigns no subsystems; reactions are grouped by the KEGG pathway of their KEGG reaction, so a group may be only a fragment of its pathway. Arrows are two-way because the pipeline did not curate directions.

reaction | equation | compartment | EC | gene rule | PMID
(S)-3-Hydroxybutanoyl-CoA hydro-lyase | H2O + crotonoyl-CoA(4-) <=> (S)-3-hydroxybutanoyl-CoA(4-) | intracellular | 4.2.1.-, 4.2.1.116, 4.2.1.17, 4.2.1.55 | Bpro_1122 or Bpro_1633 or Bpro_3016 | -
(S)-3-Hydroxybutanoyl-CoA:NADP+ oxidoreductase | H(+) + acetoacetyl-CoA(4-) + NADPH <=> (S)-3-hydroxybutanoyl-CoA(4-) + NADP(+) | intracellular | 1.1.1.157, 1.1.1.35 | Bpro_1632 or Bpro_2957 or Bpro_2573 or Bpro_3016 or Bpro_3956 | -
4-hydroxybenzoate,NADPH:oxygen oxidoreductase (3-hydroxylating) | H2O + 3,4-dihydroxybenzoate + NADP(+) <=> H(+) + 4-hydroxybenzoate + dioxygen + NADPH | intracellular | 1.14.13.2, 1.14.13.33 | Bpro_2992 or MetaCyc_GHI4_3713_MONOMER | -
4-Hydroxybenzoyl-CoA hydrolase | H2O + 4-hydroxybenzoyl-CoA(4-) <=> H(+) + CoA + 4-hydroxybenzoate | intracellular | 3.1.2.23 | Bpro_0588 or Bpro_3115 or MetaCyc_GHI4_3245_MONOMER or MetaCyc_GHI4_3610_MONOMER | -
4-Hydroxybenzoate:CoA ligase (AMP-forming) | diphosphate(3-) + AMP + 4-hydroxybenzoyl-CoA(4-) <=> CoA + 4-hydroxybenzoate + ATP | intracellular | 6.2.1.27 | Bpro_0588 or Bpro_3115 | -
4-hydroxybenzoate,NADH:oxygen oxidoreductase (3-hydroxylating) | H2O + 3,4-dihydroxybenzoate + NAD(+) <=> H(+) + NADH(2-) + 4-hydroxybenzoate + dioxygen | intracellular | 1.14.13.33 | Bpro_2992 | -
benzene,NADH:oxygene 1,2-oxidoreductase | H(+) + NADH(2-) + benzene + dioxygen <=> cis-1,2-dihydrobenzene-1,2-diol + NAD(+) | intracellular | 1.14.12.3 | Bpro_0985 or Bpro_4275 or Bpro_5151 or Bpro_5300 | -
2-Hydroxymuconate semialdehyde:NAD+ 6-oxidoreductase | 2-Hydroxymuconate semialdehyde + H2O + NAD(+) <=> H(+) + NADH(2-) + (3E)-2-oxohex-3-enedioate | intracellular | 1.2.1.-, 1.2.1.32, 1.2.1.85 | Bpro_5132 or MetaCyc_GHI4_547_MONOMER | -
R03966 | (3E)-2-oxohex-3-enedioate <=> (3E)-2-oxohex-3-enedioate | intracellular | 5.3.2.-, 5.3.2.6 | Bpro_1150 or Bpro_3415 or Bpro_4532 or MetaCyc_GHI4_1230_MONOMER or MetaCyc_GHI4_1871_MONOMER or MetaCyc_GHI4_4135_MONOMER or MetaCyc_GHI4_5250_MONOMER | -
4-Oxalocrotonate carboxy-lyase | H(+) + (3E)-2-oxohex-3-enedioate <=> CO(2) + 2-Hydroxy-2,4-pentadienoate | intracellular | 4.1.1.77 | Bpro_0971 or Bpro_5137 or MetaCyc_GHI4_1692_MONOMER or MetaCyc_GHI4_2197_MONOMER | -
R02601 | H2O + 2-Hydroxy-2,4-pentadienoate <=> 4-hydroxy-2-oxopentanoate | intracellular | 4.2.1.-, 4.2.1.80 | MetaCyc_GHI4_1282_MONOMER | -
4-hydroxy-2-oxopentanoate pyruvate-lyase (acetaldehyde-forming) | pyruvate + acetaldehyde <=> 4-hydroxy-2-oxopentanoate | intracellular | 4.1.3.39 | Bpro_5136 or MetaCyc_GHI4_551_MONOMER | -
4-Carboxymuconolactone carboxy-lyase | H(+) + 2-(carboxylatomethyl)-5-oxo-2,5-dihydro-2-furoate(2-) <=> CO(2) + 5-oxo-4,5-dihydro-2-furylacetate | intracellular | 4.1.1.44 | Bpro_1856 or Bpro_1901 or MetaCyc_GHI4_1778_MONOMER or MetaCyc_GHI4_2622_MONOMER or MetaCyc_GHI4_2865_MONOMER or MetaCyc_GHI4_2577_MONOMER | -
4-carboxymethylbut-3-en-4-olide enol-lactonohydrolase | H2O + 5-oxo-4,5-dihydro-2-furylacetate <=> H(+) + 3-oxoadipate | intracellular | 3.1.1.24 | Bpro_1857 or MetaCyc_GHI4_2578_MONOMER | -
Succinyl-CoA:3-oxoadipate CoA-transferase | 3-oxoadipate + succinyl-CoA(5-) <=> 3-oxoadipyl-CoA(5-) + succinate(2-) | intracellular | 2.8.3.6 | Bpro_1229 or Bpro_1230 | -
Succinyl-CoA:acetyl-CoA C-acyltransferase | CoA + 3-oxoadipyl-CoA(5-) <=> acetyl-CoA(4-) + succinyl-CoA(5-) | intracellular | 2.3.1.-, 2.3.1.16, 2.3.1.174 | Bpro_3953 | -
Acetyl-CoA:acetyl-CoA C-acetyltransferase | CoA + acetoacetyl-CoA(4-) <=> 2 acetyl-CoA(4-) | intracellular | 2.3.1.16, 2.3.1.9 | Bpro_1231 or Bpro_1577 or Bpro_2140 or Bpro_2572 or Bpro_3015 or Bpro_3113 or Bpro_4187 | -
acetaldehyde:NAD+ oxidoreductase (CoA-acetylating) | H(+) + NADH(2-) + acetyl-CoA(4-) <=> CoA + acetaldehyde + NAD(+) | intracellular | 1.2.1.10 | Bpro_5135 or MetaCyc_GHI4_2346_MONOMER or MetaCyc_GHI4_3019_MONOMER or MetaCyc_GHI4_3565_MONOMER or MetaCyc_GHI4_3942_MONOMER or MetaCyc_GHI4_4142_MONOMER or MetaCyc_GHI4_4670_MONOMER or MetaCyc_GHI4_5409_MONOMER or MetaCyc_GHI4_5420_MONOMER or MetaCyc_GHI4_547_MONOMER or MetaCyc_GHI4_54_MONOMER or MetaCyc_GHI4_550_MONOMER | -
2-aminobenzenesulfonate, NADH:oxygen oxidoreductase (2,3-hydroxylating, ammonia-forming) | 2 H(+) + NADH(2-) + 2-aminobenzenesulfonate + dioxygen <=> NH4(+) + 2,3-dihydroxybenzenesulfonate + NAD(+) | intracellular | 1.14.12.14 | - | -
3-oxoadipate:NADP+ oxidoreductase | H(+) + maleylacetate + NADPH <=> NADP(+) + 3-oxoadipate | intracellular | 1.3.1.32 | MetaCyc_GHI4_5288_MONOMER | -
5-oxo-2,5-dihydrofuran-2-acetate delta3-delat2-isomerase | 5-oxo-2,5-dihydro-2-furylacetate <=> 5-oxo-4,5-dihydro-2-furylacetate | intracellular | 5.3.3.4 | - | -
2,3-dihydroxybenzoate carboxy-lyase | H(+) + 2,3-dihydroxybenzoate <=> CO(2) + catechol | intracellular | 4.1.1.46 | Bpro_2061 | -
Catechol:oxygen 1,2-oxidoreductase(decyclizing) | 2 H(+) + cis,cis-muconate <=> catechol + dioxygen | intracellular | 1.13.11.1 | MetaCyc_GHI4_2785_MONOMER | -
Benzene-1,2,4-triol:oxygen 1,2-oxidoreductase (decyclizing) | 2 H(+) + maleylacetate <=> dioxygen + benzene-1,2,4-triol | intracellular | 1.13.11.37 | Bpro_2064 | -
Protocatechuate:oxygen 3,4-oxidoreductase (decyclizing) | 2 H(+) + 3-carboxy-cis,cis-muconate(3-) <=> 3,4-dihydroxybenzoate + dioxygen | intracellular | 1.13.11.3 | Bpro_0627 or Bpro_0628 or Bpro_3458 or MetaCyc_GHI4_1348_MONOMER or MetaCyc_GHI4_1349_MONOMER | -
R04399 | (1E)-4-oxobut-1-ene-1,2,4-tricarboxylate + H2O <=> 2-hydroxy-4-oxobutane-1,2,4-tricarboxylate | intracellular | 4.2.1.-, 4.2.1.83 | Bpro_4320 or MetaCyc_GHI4_5038_MONOMER | -
4-carboxy-4-hydroxy-2-oxoadipate oxaloacetate-lyase (pyruvate-forming) | pyruvate + oxaloacetate <=> 2-hydroxy-4-oxobutane-1,2,4-tricarboxylate | intracellular | 4.1.3.17, 4.1.3.- | Bpro_4321 | -
2-pyrone-4,6-dicarboxylate lactonohydrolase | H(+) + (1E)-4-oxobut-1-ene-1,2,4-tricarboxylate <=> 2-oxo-2H-pyran-4,6-dicarboxylate + H2O | intracellular | 3.1.1.57 | Bpro_4322 or MetaCyc_GHI4_5040_MONOMER | -
4-hydroxy-4-methyl-2-oxoglutarate pyruvate-lyase (pyruvate-forming) | 2 pyruvate <=> 4-hydroxy-4-methyl-2-oxoglutarate(2-) | intracellular | 4.1.3.17 | Bpro_4321 | -
2-Carboxy-2,5-dihydro-5-oxofuran-2-acetate lyase (decyclizing) | H(+) + 3-carboxy-cis,cis-muconate(3-) <=> 2-(carboxylatomethyl)-5-oxo-2,5-dihydro-2-furoate(2-) | intracellular | 5.5.1.2 | Bpro_1855 or Bpro_4557 or MetaCyc_GHI4_2576_MONOMER | -
benzoate:CoA ligase (AMP-forming) | diphosphate(3-) + AMP + benzoyl-CoA <=> CoA + benzoate + ATP | intracellular | 6.2.1.25 | Bpro_1624 or Bpro_2983 or MetaCyc_GHI4_1310_MONOMER or MetaCyc_GHI4_2345_MONOMER or MetaCyc_GHI4_3704_MONOMER | -
R05619 | AH2 + cyclohex-1-ene-1-carboxyl-CoA <=> cyclohexane-1-carboxyl-CoA + an oxidized electron acceptor | intracellular | 1.3.-.- | Bpro_5273 or MetaCyc_GHI4_24_MONOMER | -
R05620 | diphosphate(3-) + AMP + cyclohexane-1-carboxyl-CoA <=> CoA + ATP + cyclohexanecarboxylate | intracellular | 6.2.1.- | Bpro_5256 | -
2,5-Dihydro-5-oxofuran-2-acetate lyase (decyclizing) | H(+) + cis,cis-muconate <=> 5-oxo-2,5-dihydro-2-furylacetate | intracellular | 5.5.1.1 | Bpro_4404 or MetaCyc_GHI4_5122_MONOMER | -

Genes: Bpro_1122, Bpro_1633, Bpro_3016, Bpro_1231, Bpro_1577, Bpro_2140, Bpro_2572, Bpro_3015, Bpro_3113, Bpro_4187, Bpro_0588, Bpro_3115, MetaCyc_GHI4_3245_MONOMER, MetaCyc_GHI4_3610_MONOMER, Bpro_5136, MetaCyc_GHI4_551_MONOMER, Bpro_0985, Bpro_4275, Bpro_5151, Bpro_5300, Bpro_2064, Bpro_2992, MetaCyc_GHI4_3713_MONOMER, Bpro_0627, Bpro_0628, Bpro_3458, MetaCyc_GHI4_1348_MONOMER, MetaCyc_GHI4_1349_MONOMER, Bpro_4320, MetaCyc_GHI4_5038_MONOMER, Bpro_4322, MetaCyc_GHI4_5040_MONOMER, Bpro_4321, Bpro_1855, Bpro_4557, MetaCyc_GHI4_2576_MONOMER, Bpro_1856, Bpro_1901, MetaCyc_GHI4_1778_MONOMER, MetaCyc_GHI4_2622_MONOMER, MetaCyc_GHI4_2865_MONOMER, MetaCyc_GHI4_2577_MONOMER, Bpro_1624, Bpro_2983, MetaCyc_GHI4_1310_MONOMER, MetaCyc_GHI4_2345_MONOMER, MetaCyc_GHI4_3704_MONOMER, Bpro_5273, MetaCyc_GHI4_24_MONOMER, Bpro_5256, Bpro_1632, Bpro_2957, Bpro_2573, Bpro_3956, Bpro_3953, Bpro_1857, MetaCyc_GHI4_2578_MONOMER, Bpro_4404, MetaCyc_GHI4_5122_MONOMER, Bpro_1229, Bpro_1230, Bpro_1150, Bpro_3415, Bpro_4532, MetaCyc_GHI4_1230_MONOMER, MetaCyc_GHI4_1871_MONOMER, MetaCyc_GHI4_4135_MONOMER, MetaCyc_GHI4_5250_MONOMER, Bpro_5132, MetaCyc_GHI4_547_MONOMER, Bpro_0971, Bpro_5137, MetaCyc_GHI4_1692_MONOMER, MetaCyc_GHI4_2197_MONOMER, Bpro_2061, Bpro_5135, MetaCyc_GHI4_2346_MONOMER, MetaCyc_GHI4_3019_MONOMER, MetaCyc_GHI4_3565_MONOMER, MetaCyc_GHI4_3942_MONOMER, MetaCyc_GHI4_4142_MONOMER, MetaCyc_GHI4_4670_MONOMER, MetaCyc_GHI4_5409_MONOMER, MetaCyc_GHI4_5420_MONOMER, MetaCyc_GHI4_54_MONOMER, MetaCyc_GHI4_550_MONOMER, MetaCyc_GHI4_5288_MONOMER, MetaCyc_GHI4_1282_MONOMER, MetaCyc_GHI4_2785_MONOMER

Subsystem: Benzoate degradation